beta-Alanine metabolism in Pedobacter heparinus (strain ATCC 13125 / DSM 2366 / NCIB 9290)
Subsystem of Path2Models BMID000000140907, a genome-scale metabolic model of Pedobacter heparinus (strain ATCC 13125 / DSM 2366 / NCIB 9290). It holds 4 reactions and 6 genes.
The model assigns no subsystems; reactions are grouped by the KEGG pathway of their KEGG reaction, so a group may be only a fragment of its pathway. Arrows are two-way because the pipeline did not curate directions.

1. 4-aminobutanal:NAD+ 1-oxidoreductase (MNXR337_i), EC 1.2.1.-, 1.2.1.19, 1.2.1.3
   H2O + 4-ammoniobutanal + NAD(+) <=> 2 H(+) + NADH(2-) + 4-aminobutanoate  (intracellular)
   Genes: Phep_2418 or Phep_4268

2. 3-aminopropanal:NAD+ oxidoreductase (MNXR938_i), EC 1.2.1.-, 1.2.1.19, 1.2.1.3, 1.2.1.5, 1.2.1.8
   H2O + 3-ammoniopropanal + NAD(+) <=> 2 H(+) + NADH(2-) + beta-alanine zwitterion  (intracellular)
   Genes: Phep_2418 or Phep_4268

3. (R)-Pantoate:beta-alanine ligase (AMP-forming) (MNXR4088_i), EC 6.3.2.1
   H(+) + diphosphate(3-) + AMP + (R)-pantothenate <=> beta-alanine zwitterion + ATP + (R)-pantoate  (intracellular)
   Genes: Phep_0134 or MetaCyc_GHL9_135_MONOMER

4. L-aspartate 1-carboxy-lyase (beta-alanine-forming) (MNXR855_i), EC 4.1.1.11, 4.1.1.15
   H(+) + L-aspartate(1-) <=> CO(2) + beta-alanine zwitterion  (intracellular)
   Genes: Phep_0135 or MetaCyc_GHL9_136_MONOMER